Cell Envelope Biosynthesis in Escherichia coli (genome 562.58367)
Subsystem of BiGGr 562_58367, a genome-scale metabolic model of Escherichia coli (genome 562.58367). It holds 54 reactions and 41 genes.
The model file names no subsystems; reactions are grouped by the subsystem or pathway that their identifiers have in BiGG, VMH, KEGG or MetaCyc, so a group may be only a fragment of its pathway.

1. phosphoglucosamine mutase (PGAMT), EC 5.4.2.10
   alpha-D-glucosamine 1-phosphate(1-) <-> alpha-D-glucosamine 6-phosphate(1-)  (cytosol)
   Genes: LNFEKHMA_02078

2. glutamate racemase (GLUR), EC 5.1.1.3
   D-glutamate(1-) <-> L-glutamate(1-)  (cytosol)
   Genes: LNFEKHMA_02701

3. UDPgalactopyranose mutase (UDPGALM), EC 5.4.99.9
   UDP-alpha-D-galactose(2-) -> UDP-alpha-D-galactofuranose(2-)  (cytosol)
   Genes: LNFEKHMA_00935

4. glucosamine-1-phosphate N-acetyltransferase (G1PACT), EC 2.3.1.157, 2.3.1.4
   acetyl-CoA(4-) + alpha-D-glucosamine 1-phosphate(1-) -> N-acetyl-alpha-D-glucosamine 1-phosphate(2-) + coenzyme A(4-) + hydron  (cytosol)
   Genes: LNFEKHMA_02939

5. UDP-N-acetylglucosamine diphosphorylase (UAGDP), EC 2.7.7.23
   N-acetyl-alpha-D-glucosamine 1-phosphate(2-) + hydron + UTP(4-) -> diphosphate(3-) + UDP-N-acetyl-alpha-D-glucosamine(2-)  (cytosol)
   Genes: LNFEKHMA_02939

6. UDP-N-acetylglucosamine 2-epimerase (UAG2E), EC 5.1.3.14
   UDP-N-acetyl-alpha-D-glucosamine(2-) <-> UDP-N-acetyl-alpha-D-mannosamine(2-)  (cytosol)
   Genes: LNFEKHMA_02886

7. UDP-N-acetyl-D-mannosamine oxidoreductase (UACMAMO), EC 1.1.1.336
   water + 2 NAD(1-) + UDP-N-acetyl-alpha-D-mannosamine(2-) -> 3 hydron + 2 NADH(2-) + UDP-N-acetyl-alpha-D-mannosaminouronate(3-)  (cytosol)
   Genes: LNFEKHMA_02885

8. GDP-4-oxo-L-fucose reductase (GOFUCR), EC 1.1.1.271
   GDP-4-dehydro-6-deoxy-alpha-D-mannose(2-) + hydron + NADPH(4-) -> GDP-beta-L-fucose(2-) + NADP(3-)  (cytosol)
   Genes: LNFEKHMA_00952

9. glucose-1-phosphate thymidylyltransferase (G1PTT), EC 2.7.7.24
   dTTP(4-) + D-glucopyranose 1-phosphate(2-) + hydron -> dTDP-alpha-D-glucose(2-) + diphosphate(3-)  (cytosol)
   Genes: LNFEKHMA_00938 or LNFEKHMA_02883

10. dTDPglucose 4,6-dehydratase (TDPGDH), EC 4.2.1.46
   dTDP-alpha-D-glucose(2-) -> dTDP-4-dehydro-6-deoxy-alpha-D-glucose(2-) + water  (cytosol)
   Genes: LNFEKHMA_02884 or LNFEKHMA_00940

11. dTDP-4-dehydrorhamnose 3,5-epimerase (TDPDRE), EC 5.1.3.13
   dTDP-4-dehydro-6-deoxy-alpha-D-glucose(2-) -> dTDP-4-dehydro-beta-L-rhamnose(2-)  (cytosol)
   Genes: LNFEKHMA_00937

12. dTDP-4-dehydrorhamnose reductase (TDPDRR), EC 1.1.1.133
   dTDP-4-dehydro-beta-L-rhamnose(2-) + hydron + NADPH(4-) -> dTDP-6-deoxy-beta-L-mannose(2-) + NADP(3-)  (cytosol)
   Genes: LNFEKHMA_00939

13. UDP-N-acetylenolpyruvoylglucosamine reductase (UAPGR), EC 1.3.1.98
   hydron + NADPH(4-) + UDP-N-acetyl-3-O-(1-carboxylatovinyl)-alpha-D-glucosamine(3-) -> NADP(3-) + UDP-N-acetyl-alpha-D-muramate(3-)  (cytosol)
   Genes: LNFEKHMA_02696

14. UDP-N-acetylmuramoyl-L-alanine synthetase (UAMAS), EC 6.3.2.8
   L-alanine + ATP(4-) + UDP-N-acetyl-alpha-D-muramate(3-) -> ADP(3-) + hydron + hydrogenphosphate + UDP-N-acetylmuramoyl-L-alaninate(3-)  (cytosol)
   Genes: LNFEKHMA_03419

15. D-alanine-D-alanine ligase (reversible) (ALAALAr), EC 6.3.2.4
   2 D-alanine + ATP(4-) <-> ADP(3-) + D-alanyl-D-alanine zwitterion + hydron + hydrogenphosphate  (cytosol)
   Genes: LNFEKHMA_03692 or LNFEKHMA_03420

16. UDP-N-acetylmuramoyl-L-alanyl-D-glutamyl-meso-2,6-diaminopimeloyl-D-alanyl-D-alanine synthetase (UGMDDS), EC 6.3.2.10
   D-alanyl-D-alanine zwitterion + ATP(4-) + UDP-N-acetyl-alpha-D-muramoyl-L-alanyl-D-gamma-glutamyl-meso-2,6-diaminoheptanedioate(4-) -> ADP(3-) + hydron + hydrogenphosphate + UDP-N-acetylmuramoyl-L-alanyl-gamma-D-glutamyl-meso-2,6-diaminopimeloyl-D-alanyl-D-alaninate(4-)  (cytosol)
   Genes: LNFEKHMA_03414

17. UTP-glucose-1-phosphate uridylyltransferase (irreversible) (GALUi), EC 2.7.7.64, 2.7.7.9
   D-glucopyranose 1-phosphate(2-) + hydron + UTP(4-) -> diphosphate(3-) + UDP-alpha-D-glucose(2-)  (cytosol)
   Genes: LNFEKHMA_00941

18. UDPglucose 6-dehydrogenase (UDPGD), EC 1.1.1.22
   water + 2 NAD(1-) + UDP-alpha-D-glucose(2-) -> 3 hydron + 2 NADH(2-) + UDP-alpha-D-glucuronate(3-)  (cytosol)
   Genes: LNFEKHMA_00926

19. mannose-1-phosphate guanylyltransferase (GDP) (MAN1PT2), EC 2.7.7.22
   GDP(3-) + hydron + alpha-D-mannose 1-phosphate(2-) -> GDP-alpha-D-mannose(2-) + hydrogenphosphate  (cytosol)
   Genes: LNFEKHMA_00949

20. GDP-mannose mannosyl hydrolase (GDPMNH)
   GDP-alpha-D-mannose(2-) + water -> GDP(3-) + hydron + D-mannopyranose  (cytosol)
   Genes: LNFEKHMA_00951

21. GDP-mannose phyrophosphatase (GDPMNP), EC 3.6.1.-, 3.6.1.21
   GDP-alpha-D-mannose(2-) + water -> guanosine 5'-monophosphate(2-) + 2 hydron + alpha-D-mannose 1-phosphate(2-)  (cytosol)
   Genes: LNFEKHMA_01378

22. undecaprenyl-phosphate glucose phosphotransferase (UDPGPT)
   ditrans,polycis-undecaprenyl phosphate(2-) + UDP-alpha-D-glucose(2-) <-> alpha-D-glucosyl ditrans,polycis-undecaprenyl diphosphate(2-) + uridine 5'-monophosphate(2-)  (cytosol)
   Genes: LNFEKHMA_00946

23. phospho-N-acetylmuramoyl-pentapeptide-transferase (meso-2,6-diaminopimelate) (PAPPT3), EC 2.7.8.13
   ditrans,polycis-undecaprenyl phosphate(2-) + UDP-N-acetylmuramoyl-L-alanyl-gamma-D-glutamyl-meso-2,6-diaminopimeloyl-D-alanyl-D-alaninate(4-) -> undecaprenyldiphospho-N-acetylmuramoyl-L-alanyl-D-gamma-glutamyl-meso-2,6-diaminopimeloyl-D-alanyl-D-alanine(4-) + uridine 5'-monophosphate(2-)  (cytosol)
   Genes: LNFEKHMA_03415

24. UDP-N-acetylglucosamine-N-acetylmuramyl-(pentapeptide)pyrophosphoryl-undecaprenol N-acetylglucosamine transferase (UAGPT3), EC 2.4.1.227
   UDP-N-acetyl-alpha-D-glucosamine(2-) + undecaprenyldiphospho-N-acetylmuramoyl-L-alanyl-D-gamma-glutamyl-meso-2,6-diaminopimeloyl-D-alanyl-D-alanine(4-) -> hydron + undecaprenyldiphospho-N-acetyl-(N-acetylglucosaminyl)muramoyl-L-alanyl-D-gamma-glutamyl-meso-2,6-diaminopimeloyl-D-alanyl-D-alanine(4-) + UDP(3-)  (cytosol)
   Genes: LNFEKHMA_03418

25. UDP-N-acetylmuramoyl-L-alanyl-D-glutamate synthetase (UAMAGS), EC 6.3.2.9
   ATP(4-) + D-glutamate(1-) + UDP-N-acetylmuramoyl-L-alaninate(3-) -> ADP(3-) + hydron + hydrogenphosphate + UDP-N-acetyl-alpha-D-muramoyl-L-alanyl-D-glutamate(4-)  (cytosol)
   Genes: LNFEKHMA_03416

26. UDP-N-acetylmuramoyl-L-alanyl-D-glutamyl-meso-2,6-diaminopimelate synthetase (UAAGDS), EC 6.3.2.13
   meso-2,6-diaminopimelic acid dizwitterion + ATP(4-) + UDP-N-acetyl-alpha-D-muramoyl-L-alanyl-D-glutamate(4-) -> ADP(3-) + hydron + hydrogenphosphate + UDP-N-acetyl-alpha-D-muramoyl-L-alanyl-D-gamma-glutamyl-meso-2,6-diaminoheptanedioate(4-)  (cytosol)
   Genes: LNFEKHMA_03413

27. UDP-N-acetyl-D-mannosaminuronic acid transferase (ACMAMUT), EC 2.4.1.180
   UDP-N-acetyl-alpha-D-mannosaminouronate(3-) + N-acetyl-alpha-D-glucosaminyl-1-diphospho-ditrans,polycis-undecaprenol(2-) -> hydron + UDP(3-) + beta-D-ManNAcA-(1->4)-alpha-D-GlcNAc-1-diphospho-ditrans,polycis-undecaprenol(3-)  (cytosol)
   Genes: LNFEKHMA_02877

28. UDP-N-acetylglucosamine:undecaprenylphosphate N-acetylglucosamine -1-phosphate transferase (ACGAMT)
   UDP-N-acetyl-alpha-D-glucosamine(2-) + ditrans,polycis-undecaprenyl phosphate(2-) -> uridine 5'-monophosphate(2-) + N-acetyl-alpha-D-glucosaminyl-1-diphospho-ditrans,polycis-undecaprenol(2-)  (cytosol)
   Genes: LNFEKHMA_02888

29. fatty-acid-CoA ligase (hexadecanoate transport via vectoral Co-A coupling) (FACOAL160t2pp)
   ATP(4-) [cytosol] + coenzyme A(4-) [cytosol] + hydron [periplasm] + hexadecanoate [periplasm] -> adenosine 5'-monophosphate(2-) [cytosol] + hydron [cytosol] + palmitoyl-CoA(4-) [cytosol] + diphosphate(3-) [cytosol]
   Genes: LNFEKHMA_00602 or LNFEKHMA_00705

30. fatty-acid-CoA thioesterase (hexadecanoate) (FACOAE160), EC 3.1.2.2, 3.1.2.22
   water + palmitoyl-CoA(4-) -> coenzyme A(4-) + hydron + hexadecanoate  (cytosol)
   Genes: LNFEKHMA_03762

31. fatty-acid-CoA ligase (octadecanoate transport via vectoral Co-A coupling) (FACOAL180t2pp)
   ATP(4-) [cytosol] + coenzyme A(4-) [cytosol] + hydron [periplasm] + octadecanoate [periplasm] -> adenosine 5'-monophosphate(2-) [cytosol] + hydron [cytosol] + diphosphate(3-) [cytosol] + stearoyl-CoA(4-) [cytosol]
   Genes: LNFEKHMA_00602 or LNFEKHMA_00705

32. fatty-acid-CoA thioesterase (octadecanoate) (FACOAE180), EC 3.1.2.2
   water + stearoyl-CoA(4-) -> coenzyme A(4-) + hydron + octadecanoate  (cytosol)
   Genes: LNFEKHMA_03762

33. fatty-acid-CoA ligase (octanoate transport via vectoral Co-A coupling) (FACOAL80t2pp)
   ATP(4-) [cytosol] + coenzyme A(4-) [cytosol] + hydron [periplasm] + octanoate [periplasm] -> adenosine 5'-monophosphate(2-) [cytosol] + hydron [cytosol] + octanoyl-CoA(4-) [cytosol] + diphosphate(3-) [cytosol]
   Genes: LNFEKHMA_00705 or LNFEKHMA_00602

34. fatty-acid-CoA thioesterase (octanoate) (FACOAE80)
   water + octanoyl-CoA(4-) -> coenzyme A(4-) + hydron + octanoate  (cytosol)
   Genes: LNFEKHMA_03762

35. fatty-acid-CoA ligase (hexanoate transport via vectoral Co-A coupling) (FACOAL60t2pp)
   ATP(4-) [cytosol] + coenzyme A(4-) [cytosol] + hydron [periplasm] + hexanoate [periplasm] -> adenosine 5'-monophosphate(2-) [cytosol] + hydron [cytosol] + hexanoyl-CoA(4-) [cytosol] + diphosphate(3-) [cytosol]
   Genes: LNFEKHMA_00705 or LNFEKHMA_00602

36. fatty-acid-CoA thioesterase (hexanoate) (FACOAE60)
   water + hexanoyl-CoA(4-) -> coenzyme A(4-) + hydron + hexanoate  (cytosol)
   Genes: LNFEKHMA_03762

37. fatty-acid-CoA ligase (decanoate transport via vectoral Co-A coupling) (FACOAL100t2pp)
   ATP(4-) [cytosol] + coenzyme A(4-) [cytosol] + decanoate [periplasm] + hydron [periplasm] -> adenosine 5'-monophosphate(2-) [cytosol] + decanoyl-CoA(4-) [cytosol] + hydron [cytosol] + diphosphate(3-) [cytosol]
   Genes: LNFEKHMA_00705 or LNFEKHMA_00602

38. fatty-acid-CoA thioesterase (decanoate) (FACOAE100), EC 3.1.2.2
   decanoyl-CoA(4-) + water -> coenzyme A(4-) + decanoate + hydron  (cytosol)
   Genes: LNFEKHMA_03762

39. fatty-acid-CoA ligase (dodecanoate transport via vectoral Co-A coupling) (FACOAL120t2pp)
   ATP(4-) [cytosol] + coenzyme A(4-) [cytosol] + dodecanoate [periplasm] + hydron [periplasm] -> adenosine 5'-monophosphate(2-) [cytosol] + lauroyl-CoA(4-) [cytosol] + hydron [cytosol] + diphosphate(3-) [cytosol]
   Genes: LNFEKHMA_00602 or LNFEKHMA_00705

40. fatty-acid-CoA thioesterase (dodecanoate) (FACOAE120), EC 3.1.2.2
   lauroyl-CoA(4-) + water -> coenzyme A(4-) + dodecanoate + hydron  (cytosol)
   Genes: LNFEKHMA_03762

41. fatty-acid-CoA ligase (tetradecanoate transport via vectoral Co-A coupling) (FACOAL140t2pp)
   ATP(4-) [cytosol] + coenzyme A(4-) [cytosol] + hydron [periplasm] + tetradecanoate [periplasm] -> adenosine 5'-monophosphate(2-) [cytosol] + hydron [cytosol] + diphosphate(3-) [cytosol] + myristoyl-CoA(4-) [cytosol]
   Genes: LNFEKHMA_00602 or LNFEKHMA_00705

42. fatty-acid-CoA thioesterase (tetradecanoate) (FACOAE140), EC 3.1.2.2
   water + myristoyl-CoA(4-) -> coenzyme A(4-) + hydron + tetradecanoate  (cytosol)
   Genes: LNFEKHMA_03762

43. fatty-acid-CoA ligase (octadecenoate transport via vectoral Co-A coupling) (FACOAL181t2pp)
   ATP(4-) [cytosol] + coenzyme A(4-) [cytosol] + hydron [periplasm] + oleate [periplasm] -> adenosine 5'-monophosphate(2-) [cytosol] + hydron [cytosol] + oleoyl-CoA(4-) [cytosol] + diphosphate(3-) [cytosol]
   Genes: LNFEKHMA_00705 or LNFEKHMA_00602

44. fatty-acid-CoA thioesterase (octadecenoate) (FACOAE181)
   water + oleoyl-CoA(4-) -> coenzyme A(4-) + hydron + oleate  (cytosol)
   Genes: LNFEKHMA_03762

45. fatty-acid-CoA ligase (tetradecenoate transport via vectoral Co-A coupling) (FACOAL141t2pp)
   ATP(4-) [cytosol] + coenzyme A(4-) [cytosol] + hydron [periplasm] + myristoleate [periplasm] -> adenosine 5'-monophosphate(2-) [cytosol] + hydron [cytosol] + diphosphate(3-) [cytosol] + (9Z)-myristoleoyl-CoA(4-) [cytosol]
   Genes: LNFEKHMA_00602 or LNFEKHMA_00705

46. fatty-acid-CoA thioesterase (tetradecenoate) (FACOAE141)
   water + (9Z)-myristoleoyl-CoA(4-) -> coenzyme A(4-) + hydron + myristoleate  (cytosol)
   Genes: LNFEKHMA_03762

47. fatty-acid-CoA ligase (hexadecenoate transport via vectoral Co-A coupling) (FACOAL161t2pp)
   ATP(4-) [cytosol] + coenzyme A(4-) [cytosol] + hydron [periplasm] + palmitoleate [periplasm] -> adenosine 5'-monophosphate(2-) [cytosol] + hydron [cytosol] + palmitoleoyl-CoA(4-) [cytosol] + diphosphate(3-) [cytosol]
   Genes: LNFEKHMA_00705 or LNFEKHMA_00602

48. fatty-acid-CoA thioesterase (hexadecenoate) (FACOAE161)
   water + palmitoleoyl-CoA(4-) -> coenzyme A(4-) + hydron + palmitoleate  (cytosol)
   Genes: LNFEKHMA_03762

49. glutamine-fructose-6-phosphate transaminase (GF6PTA), EC 2.6.1.16
   beta-D-fructofuranose 6-phosphate(2-) + L-glutamine -> alpha-D-glucosamine 6-phosphate(1-) + L-glutamate(1-)  (cytosol)
   Genes: LNFEKHMA_02940

50. Ethanolamine ammonia-lyase (ETHAAL), EC 4.3.1.7
   ethanolaminium(1+) -> acetaldehyde + ammonium  (cytosol)
   Genes: LNFEKHMA_01352 and LNFEKHMA_01351

51. myo-inositol 1-phosphatase (MI1PP), EC 3.1.3.25
   water + 1D-myo-inositol 1-phosphate(2-) -> myo-inositol + hydrogenphosphate  (cytosol)
   Genes: LNFEKHMA_01448

52. undecaprenyl-diphosphatase (UDCPDP)
   water + ditrans,polycis-undecaprenyl diphosphate(3-) -> hydron + hydrogenphosphate + ditrans,polycis-undecaprenyl phosphate(2-)  (cytosol)
   Genes: LNFEKHMA_04216 or LNFEKHMA_00171 or LNFEKHMA_01964

53. undecaprenyl-diphosphatase (periplasm) (UDCPDPpp)
   water + ditrans,polycis-undecaprenyl diphosphate(3-) -> hydron + hydrogenphosphate + ditrans,polycis-undecaprenyl phosphate(2-)  (periplasm)
   Genes: LNFEKHMA_00171 or LNFEKHMA_01964 or LNFEKHMA_04216

54. 5-keto-4-deoxyuronate isomerase (KDUI)
   5-dehydro-4-deoxy-D-glucuronate -> 3-deoxy-D-glycero-hexo-2,5-diulosonate  (cytosol)
   Genes: LNFEKHMA_01756